KBase model GCF_000512205.2: Tryptophan metabolism
Organism: Sphingomonas sanxanigenens DSM 19645 = NX02
3 reactions and 3 genes.
The model file names no subsystems; reactions are grouped by the subsystem or pathway that their identifiers have in BiGG, VMH, KEGG or MetaCyc, so a group may be only a fragment of its pathway.

- H2O + 3-Hydroxy-L-kynurenine → L-Alanine + H+ + 3-Hydroxyanthranilate in the cytosol. 3-Hydroxy-L-kynurenine hydrolase (EC 3.7.1.3), encoded by NX02_RS09655.
- H2O + Indole-3-acetamide → NH3 + Indoleacetate in the cytosol. Indole-3-acetamide amidohydrolase (EC 3.5.1.4), encoded by NX02_RS10290.
- O2 + L-Tryptophan → N-Formylkynurenine in the cytosol. L-tryptophan:oxygen 2,3-oxidoreductase (decyclizing) (EC 1.13.11.11, 1.13.11.52), encoded by NX02_RS24550.